Pentose and glucuronate interconversions in Escherichia coli O26 H11 str CVM9952
Subsystem of AGORA2 Escherichia coli O26 H11 str CVM9952, a genome-scale metabolic model of Escherichia coli O26 H11 str CVM9952, version 2.01. It holds 16 reactions and 17 genes.

- D-ribulose 5-phosphate(2-) ⇌ D-Arabinose 5-phosphate in the cytosol. arabinose-5-phosphate isomerase (EC 5.3.1.13), encoded by BD54_RS12345 or BD54_RS06200.
- D-Altronate → 2-Dehydro-3-deoxy-D-gluconate + H2O in the cytosol. altronate hydrolase (EC 4.2.1.7), encoded by BD54_RS19735.
- 2-Dehydro-3-deoxy-D-gluconate + ATP → 2-Dehydro-3-deoxy-D-gluconate 6-phosphate + ADP + H+ in the cytosol. 2-dehydro-3-deoxygluconokinase (EC 2.7.1.178, 2.7.1.45), encoded by BD54_RS05970.
- L-arabinose ⇌ L-Ribulose in the cytosol. L-arabinose isomerase (EC 5.3.1.4), encoded by BD54_RS18685.
- D-glucuronate ⇌ D-Fructuronate in the cytosol. glucuronate isomerase (D-glucuronate) (EC 5.3.1.12), encoded by BD54_RS19740.
- D-Mannonate + NAD+ ⇌ D-Fructuronate + H+ + NADH in the cytosol. Mannonate oxidoreductase (EC 1.1.1.57), encoded by BD54_RS00210 or BD54_RS23500.
- D-Galacturonate ⇌ D-Tagaturonate in the cytosol. glucuronate isomerase (D-galacturonate) (EC 5.3.1.12), encoded by BD54_RS19740.
- D-Altronate + NAD+ ⇌ H+ + NADH + D-Tagaturonate in the cytosol. tagaturonate reductase (EC 1.1.1.58), encoded by BD54_RS10370.
- 3-keto-L-gulonate-6-phosphate + H+ → CO2 + L-Xylulose 5-phosphate in the cytosol. 3-keto-L-gulonate 6-phosphate decarboxylase (EC 4.1.1.85), encoded by BD54_RS14130.
- L-Ribulose 5-phosphate ⇌ L-Xylulose 5-phosphate in the cytosol. L-ribulose-5-phosphate 3-epimerase (EC 5.1.3.22, 5.-.-.-), encoded by 1163738.3.1663_38.peg or 1163738.3.2670_37.peg.
- D-Mannonate → 2-Dehydro-3-deoxy-D-gluconate + H2O in the cytosol. D-mannonate hydrolyase (EC 4.2.1.8), encoded by BD54_RS23505.
- L-Ribulose 5-phosphate ⇌ D-xylulose 5-phosphate(2-) in the cytosol. L-ribulose-phosphate 4-epimerase (EC 5.1.3.4), encoded by BD54_RS18680.
- ATP + L-xylulose ⇌ ADP + H+ + L-Xylulose 1-phosphate in the cytosol. Rhamnulokinase (EC 2.7.1.5), encoded by BD54_RS11110.
- aldehydo-D-xylose ⇌ D-xylulose in the cytosol. xylose isomerase (EC 5.3.1.5), encoded by BD54_RS16805.
- 3-dehydro-L-gulonate + NADP+ ⇌ (4R,5S)-4,5,6-trihydroxy-2,3-dioxohexanoate + H+ + NADPH in the cytosol. 3-Dehydro-L-gulonate:NAD+ 2-oxidoreductase (EC 1.1.1.130), encoded by BD54_RS16750.
- (4R,5S)-4,5,6-trihydroxy-2,3-dioxohexanoate + H+ + NADH → 3-dehydro-L-gulonate + NAD+ in the cytosol. 2,3 dioxo-L-gulonate reductase (EC 1.1.1.-), encoded by BD54_RS16750.

Genes: BD54_RS16750, BD54_RS12345, BD54_RS06200, BD54_RS19735, BD54_RS18685, BD54_RS05970, BD54_RS19740, BD54_RS14130, BD54_RS00210, BD54_RS23500, BD54_RS23505, 1163738.3.1663_38.peg, 1163738.3.2670_37.peg, BD54_RS18680, BD54_RS11110, BD54_RS10370, BD54_RS16805